De Novo Triacylglycerol Biosynthesis TG(18:0/18:3(9Z,12Z,15Z)/20:3(5Z,8Z,11Z)) (SMP0018728, PW019603)

Organism: Homo sapiens
Category: Metabolic

Summary:
A triglyceride (TG, triacylglycerol, TAG, or triacylglyceride) is an ester derived from glycerol and three fatty acids. Triglycerides are the main constituents of body fat in humans and other animals, as well as vegetable fat. They are also present in the blood to enable the bidirectional transference of adipose fat and blood glucose from the liver, and are a major component of human skin oils. (Wikipedia) De novo biosynthesis of triglycerides is also known as the phosphatidic acid pathway, and it is mainly associated with the liver and adipose tissue. All membrane-localized enzymes are coloured dark green in the image. First, dihydroxyacetone phosphate (or glycerone phosphate) from glycolysis is used by the cytosolic enzyme glycerol-3-phosphate dehydrogenase [NAD(+)] to synthesize sn-glycerol 3-phosphate. Second, the mitochondrial outer membrane enzyme glycerol-3-phosphate acyltransferase esterifies an acyl-group to the sn-1 position of sn-glycerol 3-phosphate to form 1-acyl-sn-glycerol 3-phosphate (lysophosphatidic acid or LPA). The next three steps are localized to the endoplasmic reticulum membrane. The enzyme 1-acyl-sn-glycerol-3-phosphate acyltransferase converts LPA into phosphatidic acid (1,2-diacyl-sn-glycerol 3-phosphate) by esterifying an acyl-group to the sn-2 position of the glycerol backbone. Next, magnesium-dependent phosphatidate phosphatase catalyzes the conversion of phosphatidic acid into diacylglycerol. Last, the enzyme diacylglycerol O-acyltransferase synthesizes triacylglycerol from diacylglycerol and a fatty acyl-CoA.

Steps:
1. NADH + Dihydroxyacetone phosphate + Hydrogen Ion => NAD + Glycerol 3-phosphate; catalyst: Glycerol-3-phosphate dehydrogenase [NAD(+)], cytoplasmic (GPD1)
2. Stearoyl-CoA + Glycerol 3-phosphate => Coenzyme A + LPA(18:0/0:0); catalyst: Glycerol-3-phosphate acyltransferase 1, mitochondrial (GPAM)
3. LPA(18:0/0:0) + alpha-Linolenoyl-CoA => Coenzyme A + PA(18:0/18:3(9Z,12Z,15Z)); catalyst: 1-acyl-sn-glycerol-3-phosphate acyltransferase alpha (AGPAT1)
4. PA(18:0/18:3(9Z,12Z,15Z)) + Water => DG(18:0/18:3(9Z,12Z,15Z)/0:0) + Phosphate; catalyst: Phosphatidate phosphatase LPIN1 (LPIN1)
5. DG(18:0/18:3(9Z,12Z,15Z)/0:0) + Meadoyl-CoA => Coenzyme A + TG(18:0/18:3(9Z,12Z,15Z)/20:3(5Z,8Z,11Z)); catalyst: Diacylglycerol O-acyltransferase 1 (DGAT1)

Linked pathways:
Glycolysis via Dihydroxyacetone phosphate

Proteins:
Glycerol-3-phosphate acyltransferase 1, mitochondrial (GPAM, Q9HCL2); Glycerol-3-phosphate dehydrogenase [NAD(+)], cytoplasmic (GPD1, P21695); 1-acyl-sn-glycerol-3-phosphate acyltransferase alpha (AGPAT1, Q99943); Diacylglycerol O-acyltransferase 1 (DGAT1, O75907); Phosphatidate phosphatase LPIN1 (LPIN1, Q14693)

Metabolites:
Coenzyme A; DG(18:0/18:3(9Z,12Z,15Z)/0:0); Dihydroxyacetone phosphate; Glycerol 3-phosphate; Hydrogen Ion; LPA(18:0/0:0); Meadoyl-CoA; NAD; NADH; PA(18:0/18:3(9Z,12Z,15Z)); Phosphate; Stearoyl-CoA; TG(18:0/18:3(9Z,12Z,15Z)/20:3(5Z,8Z,11Z)); Water; alpha-Linolenoyl-CoA

References:
PMID 18238778, PMID 21873652, PMID 16214399, PMID 8944226, PMID 24549054, PMID 7772607, PMID 14702039, PMID 17974005